Cardiolipin Biosynthesis CL(i-12:0/i-22:0/i-12:0/a-15:0) (SMP0054404, PW055312)

Organism: Homo sapiens
Category: Disease

Summary
Cardiolipin (CL) is an important component of the inner mitochondrial membrane where it constitutes about 20% of the total lipid composition. It is essential for the optimal function of numerous enzymes that are involved in mitochondrial energy metabolism. (Wikipedia) Cardiolipin biosynthesis occurs mainly in the mitochondria, but there also exists an alternative synthesis route for CDP-diacylglycerol that takes place in the endoplasmic reticulum. This second route may supplement this pathway. All membrane-localized enzymes are coloured dark green in the image. First, dihydroxyacetone phosphate (or glycerone phosphate) from glycolysis is used by the cytosolic enzyme glycerol-3-phosphate dehydrogenase [NAD(+)] to synthesize sn-glycerol 3-phosphate. Second, the mitochondrial outer membrane enzyme glycerol-3-phosphate acyltransferase esterifies an acyl-group to the sn-1 position of sn-glycerol 3-phosphate to form 1-acyl-sn-glycerol 3-phosphate (lysophosphatidic acid or LPA). Third, the enzyme 1-acyl-sn-glycerol-3-phosphate acyltransferase converts LPA into phosphatidic acid (PA or 1,2-diacyl-sn-glycerol 3-phosphate) by esterifying an acyl-group to the sn-2 position of the glycerol backbone. PA is then transferred to the inner mitochondrial membrane to continue cardiolipin synthesis. Fourth, magnesium-dependent phosphatidate cytidylyltransferase catalyzes the conversion of PA into CDP-diacylglycerol. Fifth, CDP-diacylglycerol--glycerol-3-phosphate 3-phosphatidyltransferase synthesizes phosphatidylglycerophosphate (PGP). Sixth, phosphatidylglycerophosphatase and protein-tyrosine phosphatase dephosphorylates PGP to form phosphatidylglycerol (PG). Last, cardiolipin synthase catalyzes the synthesis of cardiolipin by transferring a phosphatidyl group from a second CDP-diacylglycerol to PG. It requires a divalent metal cation cofactor. Newly synthesized cardiolipins undergo remodeling, a process carried out by the enzyme tafazzin. A mutated tafazzin gene disrupts this post-synthetic remodeling and causes Barth syndrome (BTHS), an X-linked human disease (PMID: 16973164). BTHS patients seem to lack acyl specificity and consequently, many potential cardiolipin species can exist (PMID: 16226238).

Reactions and transport
1. NADH + Dihydroxyacetone phosphate + Hydrogen Ion => NAD + Glycerol 3-phosphate; catalyst: Glycerol-3-phosphate dehydrogenase [NAD(+)], cytoplasmic (GPD1)
2. Isododecanoyl-CoA + Glycerol 3-phosphate => Coenzyme A + LPA(i-12:0/0:0); catalyst: Glycerol-3-phosphate acyltransferase 1, mitochondrial (GPAM)
3. LPA(i-12:0/0:0) + Isodocosanoyl-CoA => Coenzyme A + PA(i-12:0/i-22:0); catalyst: 1-acyl-sn-glycerol-3-phosphate acyltransferase epsilon (AGPAT5)
4. PA(i-12:0/i-22:0) + Cytidine triphosphate => CDP-DG(i-12:0/i-22:0) + Pyrophosphate; catalyst: Phosphatidate cytidylyltransferase 2 (CDS2); EC 2.7.7.41
5. CDP-DG(i-12:0/i-22:0) + Glycerol 3-phosphate => Cytidine monophosphate + PGP(i-12:0/i-22:0); catalyst: CDP-diacylglycerol--glycerol-3-phosphate 3-phosphatidyltransferase, mitochondrial (PGS1); EC 2.7.8.5
6. Water + PGP(i-12:0/i-22:0) => PG(i-12:0/i-22:0) + Phosphate; catalyst: Phosphatidylglycerophosphatase and protein-tyrosine phosphatase 1 (PTPMT1)
7. PG(i-12:0/i-22:0) + CDP-DG(i-12:0/a-15:0) => Cytidine monophosphate + CL(i-12:0/i-22:0/i-12:0/a-15:0); catalyst: Cardiolipin synthase (CRLS1)

Linked pathways
Glycolysis via Dihydroxyacetone phosphate

Proteins
Phosphatidate cytidylyltransferase 2 (CDS2, O95674); Cardiolipin synthase (CRLS1, Q9UJA2); CDP-diacylglycerol--glycerol-3-phosphate 3-phosphatidyltransferase, mitochondrial (PGS1, Q32NB8); Glycerol-3-phosphate acyltransferase 1, mitochondrial (GPAM, Q9HCL2); Glycerol-3-phosphate dehydrogenase [NAD(+)], cytoplasmic (GPD1, P21695); Phosphatidylglycerophosphatase and protein-tyrosine phosphatase 1 (PTPMT1, Q8WUK0); 1-acyl-sn-glycerol-3-phosphate acyltransferase epsilon (AGPAT5, Q9NUQ2)

Metabolites
CDP-DG(i-12:0/a-15:0); CDP-DG(i-12:0/i-22:0); CL(i-12:0/i-22:0/i-12:0/a-15:0); Coenzyme A; Cytidine monophosphate; Cytidine triphosphate; Dihydroxyacetone phosphate; Glycerol 3-phosphate; Hydrogen Ion; Isodocosanoyl-CoA; Isododecanoyl-CoA; LPA(i-12:0/0:0); NAD; NADH; PA(i-12:0/i-22:0); PG(i-12:0/i-22:0); PGP(i-12:0/i-22:0); Phosphate; Pyrophosphate; Water

References
PMID 16678169, PMID 21173190, PMID 22409430, PMID 18238778, PMID 16460752, PMID 24549054, PMID 7772607, PMID 14702039, PMID 17974005